272947.5 (emmamglass/PATHGENN): genome-scale metabolic model of Rickettsia prowazekii str. Madrid E
File 272947.5.sbml in the GitHub repository emmamglass/PATHGENN.

The model has 718 reactions, 831 metabolites and 345 genes. Metabolites by compartment: cytosol 787, extracellular 44.
The model file names no subsystems; reactions are grouped by the subsystem or pathway that their identifiers have in BiGG, VMH, KEGG or MetaCyc, so a group may be only a fragment of its pathway.

Subsystems (reactions, genes):
- Reactions with no subsystem: 127, 70
- Exchange and demand reactions: 45, 0
- Fatty acid biosynthesis: 41, 6
- Purine metabolism: 40, 42
- Transport: 40, 0
- Pyrimidine metabolism: 29, 36
- Porphyrin and chlorophyll metabolism: 22, 19
- Aminoacyl-tRNA biosynthesis: 21, 23
- Metabolism of xenobiotics by cytochrome P450: 19, 1
- Ubiquinone and other terpenoid-quinone biosynthesis: 17, 12
- Valine, leucine and isoleucine degradation: 15, 5
- Fatty acid elongation: 13, 3
- Citrate cycle (TCA cycle): 12, 15
- Glycine, serine and threonine metabolism: 12, 12
- Folate biosynthesis: 11, 5
- Glycerophospholipid metabolism: 11, 8
- Lipopolysaccharide biosynthesis: 10, 11
- Alanine, aspartate and glutamate metabolism: 10, 8
- Glycolysis / Gluconeogenesis: 8, 7
- Phenylalanine metabolism: 7, 7
- Lysine biosynthesis: 7, 10
- Cysteine and methionine metabolism: 7, 6
- Peptidoglycan biosynthesis: 7, 11
- Nitrogen metabolism: 7, 5
- Amino sugar and nucleotide sugar metabolism: 7, 5
- Phenylalanine, tyrosine and tryptophan biosynthesis: 6, 3
- Vitamin B6 metabolism: 6, 3
- Terpenoid backbone biosynthesis: 6, 5
- Starch and sucrose metabolism: 6, 3
- Nicotinate and nicotinamide metabolism: 6, 6
- Biotin metabolism: 5, 4
- Selenocompound metabolism: 5, 11
- Arginine and proline metabolism: 5, 4
- Fatty Acid Degradation: 5, 3
- One carbon pool by folate: 5, 6
- Fructose and mannose metabolism: 4, 4
- Glyoxylate and dicarboxylate metabolism: 4, 6
- Pentose phosphate pathway: 3, 3
- Aminobenzoate degradation: 3, 4
- Riboflavin metabolism: 3, 1
- Pyruvate metabolism: 3, 4
- Glutathione metabolism: 3, 2
- Phenylpropanoid biosynthesis: 3, 2
- Monoterpenoid biosynthesis: 3, 1
- Limonene and pinene degradation: 3, 2
- Thiamine metabolism: 3, 2
- Lysine degradation: 3, 2
- Inositol phosphate metabolism: 3, 1
- Benzoate degradation: 3, 3
- Biosynthesis of unsaturated fatty acids: 3, 2
- Histidine metabolism: 3, 0
- Lipoic acid metabolism: 2, 2
- Methane metabolism: 2, 2
- Propanoate metabolism: 2, 2
- Taurine and hypotaurine metabolism: 2, 2
- Cyanoamino acid metabolism: 2, 1
- Tryptophan metabolism: 2, 3
- D-Alanine metabolism: 2, 3
- D-Glutamine and D-glutamate metabolism: 2, 2
- Pantothenate and CoA biosynthesis: 2, 2
- Streptomycin biosynthesis: 2, 2
- Chloroalkane and chloroalkene degradation: 2, 2
- Glycerolipid metabolism: 2, 2
- Butanoate metabolism: 2, 3
- Geraniol degradation: 2, 1
- Tropane, piperidine and pyridine alkaloid biosynthesis: 2, 0
- Galactose metabolism: 1, 1
- Ether lipid metabolism: 1, 1
- Styrene degradation: 1, 2
- N-Glycan biosynthesis: 1, 1
- Drug metabolism - cytochrome P450: 1, 1
- Butirosin and neomycin biosynthesis: 1, 1
- pyruvate fermentation to acetate and lactate I: 1, 5
- superpathway of cytosolic glycolysis (plants), pyruvate dehydrogenase and TCA cycle: 1, 4
- Synthesis and degradation of ketone bodies: 1, 1
- enterobacterial common antigen biosynthesis: 1, 1
- Kdo transfer to lipid IVA III (Chlamydia): 1, 2
- molybdenum cofactor biosynthesis: 1, 2
- Sulfur metabolism: 1, 1
- Zeatin biosynthesis: 1, 1
- cyanate degradation: 1, 1
- C5-Branched dibasic acid metabolism: 1, 2
- gallate degradation II: 1, 1
- Tyrosine metabolism: 1, 1
- beta-Alanine metabolism: 1, 1
- superpathway of (Kdo)2-lipid A biosynthesis: 1, 1
- Sphingolipid metabolism: 1, 1
- Steroid hormone biosynthesis: 1, 1
- homolactic fermentation: 1, 0
- superpathway of chorismate metabolism: 1, 0
- phosphinothricin tripeptide biosynthesis: 1, 0
- superpathway of coenzyme A biosynthesis III (mammals): 1, 0
- biotin biosynthesis I: 1, 0
- L-phenylalanine degradation III: 1, 0
- L-proline biosynthesis II (from arginine): 1, 0
- nitrite-dependent anaerobic methane oxidation: 1, 0
- phosalacine biosynthesis: 1, 0
- archaetidylserine and archaetidylethanolamine biosynthesis: 1, 0
- L-alanine degradation I: 1, 0
- superpathway of fatty acid biosynthesis II (plant): 1, 0
- L-tyrosine degradation III: 1, 0
- lovastatin biosynthesis: 1, 0
- holomycin biosynthesis: 1, 0
- histamine degradation: 1, 0

Biomass reaction Biomass Reaction: 0.4 Protein biosynthesis + 0.15 RNA transcription + 0.05 DNA replication + 0.05 Lipid + 0.2 Cofactor Pool + 20 H2O + 20 ATP => Biomass + 20 ADP + 20 Phosphate